Bacteroides sp. 2_2_4 (cgj-tang/MAMBO_MCMC_run): Glycine, serine, alanine, and threonine metabolism
Organism: Bacteroides sp.
6 reactions and 8 genes.
The model file names no subsystems; reactions are grouped by the subsystem or pathway that their identifiers have in BiGG, VMH, KEGG or MetaCyc, so a group may be only a fragment of its pathway.

reaction | equation | compartment | EC | gene rule | PMID
ASPKi: aspartate kinase, irreversible | L-aspartate(1-) + ATP => 4-Phospho-L-aspartate + ADP | cytosol | - | 469590.5.peg.369 [g142] or 469590.5.peg.4413 [g143] or 469590.5.peg.4794 [g144] or 469590.5.peg.5159 [g145] | -
GLYD: glycerate dehydrogenase | H+ + 3-hydroxypyruvate + NADH <=> D-glycerate + NAD+ | cytosol | 1.1.1.29 | 0000000.0.peg.2890 [g379] | -
GLYDy: Glycerate dehydrogenase (NADP) | H+ + 3-hydroxypyruvate + NADPH <=> D-glycerate + NADP+ | cytosol | 1.1.1.79, 1.1.1.81 | 0000000.0.peg.2890 [g379] | -
HSDx: homoserine dehydrogenase (NADH) | L-homoserine + NAD+ <=> L-Aspartate 4-semialdehyde + H+ + NADH | cytosol | 1.1.1.3 | 469590.5.peg.5159 [g145] | -
PGCDr: 3-Phospho-D-glycerateNAD+ 2-oxidoreductase | 3-Phospho-D-glycerate + NAD+ <=> 3-phosphonatooxypyruvate(3-) + H+ + NADH | cytosol | 1.1.1.95 | 469590.5.peg.2443 [g623] or 469590.5.peg.2490 [g624] | -
THRAr: Threonine Aldolase | L-threonine <=> acetaldehyde + Glycine | cytosol | 4.1.2.5 | 469590.5.peg.294 [g741] | -

Genes: 469590.5.peg.369, 469590.5.peg.4413, 469590.5.peg.4794, 469590.5.peg.5159, 0000000.0.peg.2890, 469590.5.peg.2443, 469590.5.peg.2490, 469590.5.peg.294